One subsystem of Path2Models BMID000000141625, a genome-scale metabolic model of Streptococcus suis (strain 05ZYH33): 90 reactions and 101 genes.
The model assigns no subsystems; reactions are grouped by the KEGG pathway of their KEGG reaction, so a group may be only a fragment of its pathway. Arrows are two-way because the pipeline did not curate directions.

1. ATP:pyruvate 2-O-phosphotransferase, EC 2.7.1.40
   pyruvate + ATP ⇌ H(+) + ADP + phosphoenolpyruvate  (intracellular)
   Genes: SSU05_0544 or SSU05_0839 or MetaCyc_GHI8_604_MONOMER

2. GTP:pyruvate 2-O-phosphotransferase, EC 2.7.1.40
   H(+) + pyruvate + GTP ⇌ H(+) + GDP(2-) + phosphoenolpyruvate  (intracellular)
   Genes: SSU05_0544 or SSU05_0839

3. 2'-Deoxyguanosine 5'-diphosphate:oxidized-thioredoxin 2'-oxidoreductase, EC 1.17.4.1
   thioredoxin + GDP(2-) ⇌ thioredoxin disulfide + H2O + dGDP  (intracellular)
   Genes: SSU05_1207 or SSU05_1209

4. ATP:dGMP phosphotransferase, EC 2.7.4.12, 2.7.4.8
   dGDP + ADP ⇌ ATP + dGMP(2-)  (intracellular)
   Genes: SSU05_0422

5. 2'-Deoxyguanosine 5'-monophosphate phosphohydrolase, EC 3.1.3.2, 3.1.3.31, 3.1.3.5, 3.1.3.6, 3.6.1.11
   H2O + dGMP(2-) ⇌ 2'-deoxyguanosine + phosphate  (intracellular)
   Genes: SSU05_1538

6. Deoxyguanosine:orthophosphate ribosyltransferase, EC 2.4.2.1, 2.4.2.4
   guanine + 2-deoxy-alpha-D-ribose 1-phosphate(2-) ⇌ 2'-deoxyguanosine + phosphate  (intracellular)
   Genes: SSU05_1445 or SSU05_1446 or MetaCyc_GHI8_1505_MONOMER

7. dGTP triphosphohydrolase, EC 3.1.5.1
   H2O + dGTP(3-) ⇌ H(+) + triphosphate(4-) + 2'-deoxyguanosine  (intracellular)
   Genes: SSU05_0357 or SSU05_0358 or MetaCyc_GHI8_418_MONOMER or MetaCyc_GHI8_419_MONOMER

8. ATP:deoxyguanosine 5'-phosphotransferase, EC 2.7.1.113, 2.7.1.74
   H(+) + dGMP(2-) + ADP ⇌ ATP + 2'-deoxyguanosine  (intracellular)
   Genes: SSU05_1538

9. 2'-Deoxyguanosine 5'-triphosphate diphosphohydrolase, EC 3.5.4.25, 3.6.1.-, 3.6.1.19, 3.6.1.23, 3.6.1.55, 3.6.1.56
   H2O + dGTP(3-) ⇌ H(+) + diphosphate(3-) + dGMP(2-)  (intracellular)
   Genes: SSU05_1705

10. 5-phosphoribosylamine:diphosphate phospho-alpha-D-ribosyltransferase (glutamate-amidating), EC 2.4.2.14
   H2O + L-glutamine zwitterion + 5-phosphoribosyl diphosphate ⇌ diphosphate(3-) + 5-phosphonato-D-ribosylaminium(1-) + L-glutamate  (intracellular)
   Genes: SSU05_0028 or MetaCyc_GHI8_499_MONOMER or MetaCyc_GHI8_94_MONOMER

11. Xanthosine-5'-phosphate:L-glutamine amido-ligase (AMP-forming), EC 6.3.4.1, 6.3.5.2
   H2O + 5'-xanthylate(2-) + ATP + L-glutamine zwitterion ⇌ 2 H(+) + diphosphate(3-) + GMP(3-) + AMP + L-glutamate  (intracellular)
   Genes: SSU05_0873 or MetaCyc_GHI8_1532_MONOMER or MetaCyc_GHI8_933_MONOMER

12. 5'-Phosphoribosylformylglycinamide:L-glutamine amido-ligase (ADP-forming), EC 6.3.5.3
   H2O + ATP + L-glutamine zwitterion + N(2)-formyl-N(1)-(5-phospho-D-ribosyl)glycinamide(2-) ⇌ H(+) + 2-(Formamido)-N1-(5-prime-phosphoribosyl)acetamidine + ADP + L-glutamate + phosphate  (intracellular)
   Genes: SSU05_0027 or MetaCyc_GHI8_93_MONOMER

13. 2-(Formamido)-N1-(5-phosphoribosyl)acetamidine cyclo-ligase (ADP-forming), EC 6.3.3.1
   H(+) + ATP + 2-(Formamido)-N1-(5-prime-phosphoribosyl)acetamidine ⇌ H(+) + 5-amino-1-(5-phosphonato-D-ribosyl)imidazol-3-ium + ADP + phosphate  (intracellular)
   Genes: SSU05_0029 or MetaCyc_GHI8_95_MONOMER

14. 5-amino-1-(5-phospho-D-ribosyl)imidazole:carbon-dioxide ligase (ADP-forming), EC 6.3.4.18
   2 H(+) + 5-carboxylatoamino-1-(5-O-phosphonato-D-ribosyl)imidazole(3-) + ADP + phosphate ⇌ ATP + 5-amino-1-(5-phosphonato-D-ribosyl)imidazol-3-ium + bicarbonate  (intracellular)
   Genes: SSU05_0035 or MetaCyc_GHI8_101_MONOMER

15. 1-(5-phospho-D-ribosyl)-5-amino-4-imidazolecarboxylate carboxy-lyase, EC 4.1.1.21
   2 H(+) + 5-amino-1-(5-phosphonato-D-ribosyl)imidazole-4-carboxylate ⇌ CO(2) + 5-amino-1-(5-phosphonato-D-ribosyl)imidazol-3-ium  (intracellular)
   Genes: MetaCyc_GHI8_101_MONOMER

16. ATP:carbamate phosphotransferase, EC 2.7.2.2
   2 H(+) + carbamoyl phosphate(2-) + ADP ⇌ CO(2) + NH4(+) + ATP  (intracellular)
   Genes: SSU05_0627 or MetaCyc_GHI8_687_MONOMER

17. R04732, EC 4.1.1.-
   H(+) + CO(2) + 4-aminoimidazole ⇌ H(+) + 5-Amino-4-imidazole carboxylate  (intracellular)

18. R04857, EC 3.5.3.-
   H(+) + H(+) + H2O + 4-ureido-5-imidazole carboxylate ⇌ CO(2) + NH4(+) + 5-Amino-4-imidazole carboxylate  (intracellular)

19. Deoxyadenosine aminohydrolase, EC 3.5.4.17, 3.5.4.4
   H(+) + H2O + 2'-deoxyadenosine ⇌ NH4(+) + 2'-deoxyinosine  (intracellular)
   Genes: SSU05_0538 or MetaCyc_GHI8_598_MONOMER

20. Deoxyinosine:orthophosphate ribosyltransferase, EC 2.4.2.1, 2.4.2.4
   hypoxanthine + 2-deoxy-alpha-D-ribose 1-phosphate(2-) ⇌ phosphate + 2'-deoxyinosine  (intracellular)
   Genes: SSU05_1445 or SSU05_1446 or MetaCyc_GHI8_1505_MONOMER

21. Adenosine aminohydrolase, EC 3.5.4.4
   H(+) + H2O + adenosine ⇌ NH4(+) + inosine  (intracellular)
   Genes: SSU05_0538 or MetaCyc_GHI8_598_MONOMER

22. Inosine 5'-monophosphate phosphohydrolase, EC 3.1.3.1, 3.1.3.31, 3.1.3.5
   inosine + phosphate ⇌ IMP(2-) + H2O  (intracellular)
   Genes: SSU05_1538

23. IMP:L-aspartate ligase (GDP-forming), EC 6.3.4.4
   H(+) + IMP(2-) + L-aspartate(1-) + GTP ⇌ 2 H(+) + GDP(2-) + N(6)-(1,2-dicarboxylatoethyl)-AMP(4-) + phosphate  (intracellular)
   Genes: SSU05_1966 or MetaCyc_GHI8_2026_MONOMER

24. N6-(1,2-dicarboxyethyl)AMP AMP-lyase (fumarate-forming), EC 4.3.2.2
   AMP + fumarate(2-) ⇌ N(6)-(1,2-dicarboxylatoethyl)-AMP(4-)  (intracellular)
   Genes: SSU05_0039 or MetaCyc_GHI8_105_MONOMER

25. ATP:GMP phosphotransferase, EC 2.7.4.8
   H(+) + GMP(3-) + ATP ⇌ GDP(2-) + ADP  (intracellular)
   Genes: SSU05_0422 or MetaCyc_GHI8_483_MONOMER

26. polyribonucleotide:phosphate guanylyltransferase, EC 2.7.7.8
   A 3'-phosphopolynucleotide + phosphate ⇌ GDP(2-) + A 3'-phosphopolynucleotide  (intracellular)
   Genes: SSU05_1927

27. polyribonucleotide:phosphate adenylyltransferase, EC 2.7.7.8
   A 3'-phosphopolynucleotide + phosphate ⇌ A 3'-phosphopolynucleotide + ADP  (intracellular)
   Genes: SSU05_1927

28. ATP:polynucleotide adenylyltransferase, EC 2.7.7.19, 2.7.7.48, 2.7.7.6
   ATP + A 3'-phosphopolynucleotide ⇌ diphosphate(3-) + A 3'-phosphopolynucleotide  (intracellular)
   Genes: SSU05_0095 or SSU05_0121 or SSU05_0122 or SSU05_0334 or SSU05_0423

29. GTP:RNA guanylyltransferase (DNA-directed), EC 2.7.7.48, 2.7.7.6
   A 3'-phosphopolynucleotide + GTP ⇌ diphosphate(3-) + A 3'-phosphopolynucleotide  (intracellular)
   Genes: SSU05_0095 or SSU05_0121 or SSU05_0122 or SSU05_0334 or SSU05_0423

30. Deoxyadenosine 5'-triphosphate:DNA deoxynucleotidyltransferase (DNA-directed), EC 2.7.7.7
   diphosphate(3-) + DNA ⇌ dATP + DNA  (intracellular)
   Genes: SSU05_0002 or SSU05_0542 or SSU05_0662 or SSU05_1378 or SSU05_1540 or SSU05_1627 or SSU05_1954

31. 2'-Deoxyadenosine 5'-triphosphate:oxydized-thioredoxin 2'-oxidoreductase, EC 1.17.4.2
   thioredoxin + ATP ⇌ thioredoxin disulfide + H2O + dATP  (intracellular)
   Genes: SSU05_0729 or SSU05_2118

32. ATP:dADP phosphotransferase, EC 2.7.4.6
   ATP + dADP ⇌ dATP + ADP  (intracellular)
   Genes: SSU05_0839 or SSU05_0544 or MetaCyc_GHI8_899_MONOMER

33. dATP:pyruvate 2-O-phosphotransferase, EC 2.7.1.40
   pyruvate + dATP ⇌ H(+) + dADP + phosphoenolpyruvate  (intracellular)
   Genes: SSU05_0544 or SSU05_0839

34. 2'-Deoxyadenosine 5'-diphosphate:oxidized-thioredoxin 2'-oxidoreductase, EC 1.17.4.1
   thioredoxin + ADP ⇌ thioredoxin disulfide + H2O + dADP  (intracellular)
   Genes: SSU05_1207 or SSU05_1209

35. ATP:dAMP phosphotransferase, EC 2.7.4.11, 2.7.4.3
   dADP + ADP ⇌ ATP + dAMP  (intracellular)
   Genes: SSU05_0091

36. 2'-Deoxyadenosine 5'-monophosphate phosphohydrolase, EC 3.1.3.5
   H2O + dAMP ⇌ 2'-deoxyadenosine + phosphate  (intracellular)
   Genes: SSU05_1538

37. Deoxyadenosine:orthophosphate ribosyltransferase, EC 2.4.2.1, 2.4.2.4
   adenine + 2-deoxy-alpha-D-ribose 1-phosphate(2-) ⇌ 2'-deoxyadenosine + phosphate  (intracellular)
   Genes: SSU05_1445 or SSU05_1446 or MetaCyc_GHI8_1505_MONOMER

38. ATP:deoxyadenosine 5'-phosphotransferase, EC 2.7.1.74, 2.7.1.76
   H(+) + dAMP + ADP ⇌ ATP + 2'-deoxyadenosine  (intracellular)
   Genes: SSU05_1538

39. 2'-Deoxyguanosine 5'-triphosphate:oxydized-thioredoxin 2'-oxidoreductase, EC 1.17.4.2
   thioredoxin + GTP ⇌ thioredoxin disulfide + H2O + dGTP(3-)  (intracellular)
   Genes: SSU05_0729 or SSU05_2118

40. ATP:dGDP phosphotransferase, EC 2.7.4.6
   H(+) + ATP + dGDP ⇌ dGTP(3-) + ADP  (intracellular)
   Genes: SSU05_0839 or SSU05_0544 or MetaCyc_GHI8_899_MONOMER

41. Deoxyguanosine 5'-triphosphate:DNA deoxynucleotidyltransferase (DNA-directed), EC 2.7.7.7
   diphosphate(3-) + DNA ⇌ dGTP(3-) + DNA  (intracellular)
   Genes: SSU05_0002 or SSU05_0542 or SSU05_0662 or SSU05_1378 or SSU05_1540 or SSU05_1627 or SSU05_1954

42. dGTP:pyruvate 2-O-phosphotransferase, EC 2.7.1.40
   pyruvate + dGTP(3-) ⇌ H(+) + dGDP + phosphoenolpyruvate  (intracellular)
   Genes: SSU05_0544 or SSU05_0839

43. AMP:diphosphate phospho-D-ribosyltransferase, EC 2.4.2.7, 2.4.2.8
   adenine + 5-phosphoribosyl diphosphate ⇌ diphosphate(3-) + AMP  (intracellular)
   Genes: SSU05_1307 or MetaCyc_GHI8_1018_MONOMER or MetaCyc_GHI8_1367_MONOMER

44. Xanthosine-5'-phosphate:ammonia ligase (AMP-forming), EC 6.3.4.1, 6.3.5.2
   2 H(+) + diphosphate(3-) + GMP(3-) + AMP ⇌ NH4(+) + 5'-xanthylate(2-) + ATP  (intracellular)
   Genes: SSU05_0873 or MetaCyc_GHI8_933_MONOMER

45. inosine-5'-phosphate:NADP+ oxidoreductase (aminating), EC 1.6.6.8, 1.7.1.7
   2 H(+) + GMP(3-) + NADPH ⇌ IMP(2-) + NH4(+) + NADP(+)  (intracellular)
   Genes: SSU05_0815 or MetaCyc_GHI8_875_MONOMER

46. IMP:NAD+ oxidoreductase, EC 1.1.1.205
   H(+) + NADH(2-) + 5'-xanthylate(2-) ⇌ IMP(2-) + H2O + NAD(+)  (intracellular)
   Genes: SSU05_2183 or MetaCyc_GHI8_2243_MONOMER

47. IMP:diphosphate phospho-D-ribosyltransferase, EC 2.4.2.8
   hypoxanthine + 5-phosphoribosyl diphosphate ⇌ diphosphate(3-) + IMP(2-)  (intracellular)
   Genes: SSU05_0014 or MetaCyc_GHI8_82_MONOMER

48. Inosine 5'-triphosphate pyrophosphohydrolase, EC 3.6.1.-, 3.6.1.19, 3.6.1.8
   H2O + ITP(3-) ⇌ H(+) + diphosphate(3-) + IMP(2-)  (intracellular)
   Genes: SSU05_1705

49. IMP 1,2-hydrolase (decyclizing), EC 2.1.2.3, 3.5.4.10
   IMP(2-) + H2O ⇌ 5-formamido-1-(5-phospho-D-ribosyl)imidazole-4-carboxamide(2-)  (intracellular)
   Genes: SSU05_0032 or MetaCyc_GHI8_98_MONOMER

50. 10-Formyltetrahydrofolate:5'-phosphoribosyl-5-amino-4-imidazolecarboxamide formyltransferase, EC 2.1.2.3
   10-formyltetrahydrofolate(2-) + 5-amino-1-(5-phospho-D-ribosyl)imidazole-4-carboxamide(2-) ⇌ 5-formamido-1-(5-phospho-D-ribosyl)imidazole-4-carboxamide(2-) + (6S)-5,6,7,8-tetrahydrofolate  (intracellular)
   Genes: SSU05_0032 or SSU05_0030 or SSU05_0031 or SSU05_0690 or MetaCyc_GHI8_98_MONOMER

51. 5-formaminoimidazole-4-carboxamide-1-beta-D-ribofuranosyl 5'-monophosphate synthetase, EC 6.3.4.-
   ATP + 5-amino-1-(5-phospho-D-ribosyl)imidazole-4-carboxamide(2-) + formate ⇌ 5-formamido-1-(5-phospho-D-ribosyl)imidazole-4-carboxamide(2-) + ADP + phosphate  (intracellular)
   Genes: SSU05_0032

52. 10-Formyltetrahydrofolate:5'-phosphoribosylglycinamide formyltransferase, EC 2.1.2.2
   H(+) + N(2)-formyl-N(1)-(5-phospho-D-ribosyl)glycinamide(2-) + (6S)-5,6,7,8-tetrahydrofolate ⇌ 10-formyltetrahydrofolate(2-) + N(1)-(5-phospho-D-ribosyl)glycinamide(1-)  (intracellular)
   Genes: SSU05_0030 or SSU05_0031 or SSU05_0032 or SSU05_0690 or MetaCyc_GHI8_96_MONOMER

53. 5-Phospho-D-ribosylamine:glycine ligase (ADP-forming), EC 6.3.4.13
   H(+) + N(1)-(5-phospho-D-ribosyl)glycinamide(1-) + ADP + phosphate ⇌ glycine + ATP + 5-phosphonato-D-ribosylaminium(1-)  (intracellular)
   Genes: SSU05_0033 or MetaCyc_GHI8_99_MONOMER

54. 5-Formiminotetrahydrofolate:glycine N-formiminotransferase, EC 2.1.2.4
   glycine + 5-formimidoyltetrahydrofolate(2-) ⇌ N-formimidoylglycine zwitterion + (6S)-5,6,7,8-tetrahydrofolate  (intracellular)
   Genes: MetaCyc_GHI8_2101_MONOMER

55. 5'-Inosinate phosphoribohydrolase, EC 3.2.2.12
   hypoxanthine + D-ribose 5-phosphate ⇌ IMP(2-) + H2O  (intracellular)
   Genes: SSU05_0014

56. XMP:pyrophosphate phosphoribosyltransferase, EC 2.4.2.22, 2.4.2.8
   9H-xanthine + 5-phosphoribosyl diphosphate ⇌ diphosphate(3-) + 5'-xanthylate(2-)  (intracellular)
   Genes: SSU05_0014

57. GMP:diphosphate 5-phospho-alpha-D-ribosyltransferase, EC 2.4.2.22, 2.4.2.7, 2.4.2.8
   guanine + 5-phosphoribosyl diphosphate ⇌ diphosphate(3-) + GMP(3-)  (intracellular)
   Genes: SSU05_0014 or SSU05_1307 or MetaCyc_GHI8_82_MONOMER

58. Guanosine 5'-monophosphate phosphohydrolase, EC 3.1.3.1, 3.1.3.2, 3.1.3.25, 3.1.3.31, 3.1.3.5, 3.1.3.6, 3.6.1.11
   guanosine + phosphate ⇌ GMP(3-) + H2O  (intracellular)
   Genes: SSU05_1538

59. GTP diphosphohydrolase (diphosphate-forming), EC 3.5.4.25, 3.6.1.19, 3.6.1.55, 3.6.1.8, 3.6.1.9
   H2O + GTP ⇌ H(+) + diphosphate(3-) + GMP(3-)  (intracellular)
   Genes: SSU05_1705

60. XTP pyrophosphohydrolase, EC 3.6.1.-, 3.6.1.19
   H(+) + diphosphate(3-) + 5'-xanthylate(2-) ⇌ XTP(3-) + H2O  (intracellular)
   Genes: SSU05_1705

61. 2'-Deoxyinosine-5'-triphosphate pyrophosphohydrolase, EC 3.6.1.-, 3.6.1.19
   dITP + H2O ⇌ H(+) + diphosphate(3-) + dIMP  (intracellular)
   Genes: SSU05_1705

62. 1-(5'-Phosphoribosyl)-5-amino-4-imidazolecarboxamide:pyrophosphate phosphoribosyltransferase, EC 2.4.2.7
   5-phosphoribosyl diphosphate + 5-amino-4-imidazolecarboxyamide ⇌ diphosphate(3-) + 5-amino-1-(5-phospho-D-ribosyl)imidazole-4-carboxamide(2-)  (intracellular)
   Genes: SSU05_1307

63. 1-(5'-Phosphoribosyl)-5-amino-4-(N-succinocarboxamide)-imidazole AMP-lyase, EC 4.3.2.2
   (2S)-2-[5-amino-1-(5-O-phosphonato-beta-D-ribosyl)imidazole-4-carboxamido]succinate ⇌ 5-amino-1-(5-phospho-D-ribosyl)imidazole-4-carboxamide(2-) + fumarate(2-)  (intracellular)
   Genes: SSU05_0039 or MetaCyc_GHI8_105_MONOMER

64. guanosine-3',5'-bis(diphosphate) 3'-diphosphohydrolase, EC 3.1.7.2
   H(+) + guanosine 3',5'-bis(diphosphate) + H2O ⇌ diphosphate(3-) + GDP(2-)  (intracellular)
   Genes: MetaCyc_GHI8_2154_MONOMER

65. ATP:GDP phosphotransferase, EC 2.7.4.6, 2.7.4.8
   H(+) + GTP + ADP ⇌ ATP + GDP(2-)  (intracellular)
   Genes: SSU05_0839 or SSU05_0544 or MetaCyc_GHI8_899_MONOMER

66. GTP phosphohydrolase, EC 3.6.1.15, 3.6.1.3, 3.6.1.5, 3.6.5.-, 3.6.5.1, 3.6.5.2, 3.6.5.3, 3.6.5.4, 3.6.5.5, 3.6.5.6, 3.6.5.n1
   H(+) + H2O + GTP ⇌ H(+) + GDP(2-) + phosphate  (intracellular)
   Genes: MetaCyc_GHI8_427_MONOMER or MetaCyc_GHI8_428_MONOMER or MetaCyc_GHI8_811_MONOMER or MetaCyc_GHI8_898_MONOMER or MetaCyc_GHI8_1375_MONOMER or MetaCyc_GHI8_590_MONOMER or MetaCyc_GHI8_936_MONOMER or MetaCyc_GHI8_996_MONOMER or MetaCyc_GHI8_1247_MONOMER or MetaCyc_GHI8_1663_MONOMER

67. Xanthosine 5'-phosphate phosphohydrolase, EC 3.1.3.5
   H2O + 5'-xanthylate(2-) ⇌ xanthosine + phosphate  (intracellular)
   Genes: SSU05_1538

68. Xanthosine:orthophosphate ribosyltransferase, EC 2.4.2.-, 2.4.2.1
   9H-xanthine + alpha-D-ribose 1-phosphate(2-) ⇌ xanthosine + phosphate  (intracellular)
   Genes: SSU05_1445 or SSU05_1446 or MetaCyc_GHI8_1505_MONOMER or MetaCyc_GHI8_1506_MONOMER

69. Guanine aminohydrolase, EC 3.5.4.3
   H(+) + H2O + guanine ⇌ NH4(+) + 9H-xanthine  (intracellular)

70. R02141, EC 3.5.2.-
   H(+) + 4-ureido-5-imidazole carboxylate ⇌ 9H-xanthine + H2O  (intracellular)

71. inosine:phosphate alpha-D-ribosyltransferase, EC 2.4.2.1, 2.4.2.15, 2.4.2.44
   hypoxanthine + alpha-D-ribose 1-phosphate(2-) ⇌ inosine + phosphate  (intracellular)
   Genes: SSU05_1445 or SSU05_1446

72. ATP:D-ribose-5-phosphate diphosphotransferase, EC 2.7.6.1
   H(+) + AMP + 5-phosphoribosyl diphosphate ⇌ ATP + D-ribose 5-phosphate  (intracellular)
   Genes: SSU05_0021 or SSU05_1065 or MetaCyc_GHI8_87_MONOMER or MetaCyc_GHI8_1125_MONOMER

73. D-Ribose 1,5-phosphomutase, EC 5.4.2.2, 5.4.2.7
   alpha-D-ribose 1-phosphate(2-) ⇌ D-ribose 5-phosphate  (intracellular)
   Genes: SSU05_1448 or SSU05_0686 or MetaCyc_GHI8_1508_MONOMER

74. ADP-ribose ribophosphohydrolase, EC 3.6.1.-, 3.6.1.13, 3.6.1.21, 3.6.1.53
   H2O + ADP-D-ribose ⇌ 2 H(+) + AMP + D-ribose 5-phosphate  (intracellular)
   Genes: SSU05_1583 or MetaCyc_GHI8_1497_MONOMER

75. 1-(5-Phosphoribosyl)-5-amino-4-carboxyimidazole:L-aspartate ligase (ADP-forming), EC 6.3.2.6
   H(+) + (2S)-2-[5-amino-1-(5-O-phosphonato-beta-D-ribosyl)imidazole-4-carboxamido]succinate + ADP + phosphate ⇌ ATP + L-aspartate(1-) + 5-amino-1-(5-phosphonato-D-ribosyl)imidazole-4-carboxylate  (intracellular)
   Genes: SSU05_0026 or MetaCyc_GHI8_92_MONOMER

76. 5-carboxyamino-1-(5-phospho-D-ribosyl)imidazole carboxymutase, EC 5.4.99.18
   5-amino-1-(5-phosphonato-D-ribosyl)imidazole-4-carboxylate ⇌ 5-carboxylatoamino-1-(5-O-phosphonato-D-ribosyl)imidazole(3-)  (intracellular)
   Genes: SSU05_0034 or MetaCyc_GHI8_100_MONOMER

77. ATP:ADP phosphatransferase, EC 2.4.2.12, 2.7.4.6, 3.6.4.10
   ATP + ADP ⇌ ATP + ADP  (intracellular)
   Genes: SSU05_0839 or SSU05_0544

78. ATP:AMP phosphotransferase, EC 2.7.4.3
   AMP + ATP ⇌ 2 ADP  (intracellular)
   Genes: SSU05_0091 or MetaCyc_GHI8_157_MONOMER

79. ATP:IDP phosphotransferase, EC 2.7.4.6
   H(+) + ATP + IDP ⇌ ITP(3-) + ADP  (intracellular)
   Genes: SSU05_0839

80. 2',3'-Cyclic GMP 3'-nucleotidohydrolase, EC 3.1.4.16
   H2O + 2',3'-cyclic GMP ⇌ H(+) + 3'-GMP  (intracellular)
   Genes: SSU05_2095

81. 2',3'-Cyclic AMP 3'-nucleotidohydrolase, EC 3.1.4.16
   H2O + 2',3'-cyclic AMP ⇌ H(+) + 3'-AMP  (intracellular)
   Genes: SSU05_2095

82. ATP:dIDP phosphotransferase, EC 2.7.4.6
   dIDP + ATP ⇌ dITP + ADP  (intracellular)
   Genes: SSU05_0839

83. ATP:adenosine 5'-phosphotransferase, EC 2.7.1.20, 2.7.1.74
   H(+) + AMP + ADP ⇌ adenosine + ATP  (intracellular)
   Genes: SSU05_1538

84. Adenosine 5'-monophosphate phosphohydrolase, EC 3.1.3.1, 3.1.3.2, 3.1.3.31, 3.1.3.5, 3.1.3.6, 3.6.1.11, 3.6.1.5, 3.6.1.9
   adenosine + phosphate ⇌ AMP + H2O  (intracellular)
   Genes: SSU05_1538

85. Adenosine:phosphate alpha-D-ribosyltransferase, EC 2.4.2.1, 2.4.2.28
   adenosine + phosphate ⇌ adenine + alpha-D-ribose 1-phosphate(2-)  (intracellular)
   Genes: SSU05_1445 or SSU05_1446

86. Adenosine ribohydrolase, EC 3.2.2.1, 3.2.2.7, 3.2.2.8
   H2O + adenosine ⇌ adenine + beta-D-ribose  (intracellular)
   Genes: SSU05_1445 or SSU05_1446

87. guanosine:phosphate alpha-D-ribosyltransferase, EC 2.4.2.1, 2.4.2.15
   guanine + alpha-D-ribose 1-phosphate(2-) ⇌ guanosine + phosphate  (intracellular)
   Genes: SSU05_1445 or SSU05_1446 or MetaCyc_GHI8_1505_MONOMER or MetaCyc_GHI8_1506_MONOMER

88. ATP phosphohydrolase, EC 3.6.3.6
   H2O + ATP ⇌ H(+) + ADP + phosphate  (intracellular)
   Genes: MetaCyc_GHI8_994_MONOMER

89. guanosine 3'-diphosphate 5'-triphosphate 5'-phosphohydrolase, EC 3.6.1.11, 3.6.1.40
   2 H(+) + guanosine 3',5'-bis(diphosphate) + phosphate ⇌ H(+) + guanosine 3'-diphosphate 5'-triphosphate + H2O  (intracellular)

90. ATP:GTP 3'-diphosphotransferase, EC 2.7.6.5
   H(+) + AMP + guanosine 3'-diphosphate 5'-triphosphate ⇌ ATP + GTP  (intracellular)
   Genes: SSU05_1060 or SSU05_2094 or MetaCyc_GHI8_2154_MONOMER

Genes: SSU05_0544, SSU05_0839, MetaCyc_GHI8_604_MONOMER, SSU05_0021, SSU05_1065, MetaCyc_GHI8_87_MONOMER, MetaCyc_GHI8_1125_MONOMER, SSU05_1448, SSU05_0686, MetaCyc_GHI8_1508_MONOMER, SSU05_1207, SSU05_1209, SSU05_0028, MetaCyc_GHI8_499_MONOMER, MetaCyc_GHI8_94_MONOMER, SSU05_0033, MetaCyc_GHI8_99_MONOMER, SSU05_0030, SSU05_0031, SSU05_0032, SSU05_0690, MetaCyc_GHI8_96_MONOMER, SSU05_0029, MetaCyc_GHI8_95_MONOMER, MetaCyc_GHI8_98_MONOMER, SSU05_0039, MetaCyc_GHI8_105_MONOMER, SSU05_0026, MetaCyc_GHI8_92_MONOMER, SSU05_1927, SSU05_0095, SSU05_0121, SSU05_0122, SSU05_0334, SSU05_0423, SSU05_0729, SSU05_2118, SSU05_0002, SSU05_0542, SSU05_0662, SSU05_1378, SSU05_1540, SSU05_1627, SSU05_1954, MetaCyc_GHI8_899_MONOMER, SSU05_0091, MetaCyc_GHI8_157_MONOMER, SSU05_1966, MetaCyc_GHI8_2026_MONOMER, SSU05_1538, SSU05_1307, MetaCyc_GHI8_1018_MONOMER, MetaCyc_GHI8_1367_MONOMER, SSU05_0538, MetaCyc_GHI8_598_MONOMER, SSU05_1445, SSU05_1446, MetaCyc_GHI8_1505_MONOMER, MetaCyc_GHI8_1506_MONOMER, SSU05_0815, MetaCyc_GHI8_875_MONOMER, SSU05_2183, MetaCyc_GHI8_2243_MONOMER, SSU05_0873, MetaCyc_GHI8_933_MONOMER, MetaCyc_GHI8_1532_MONOMER, SSU05_0014, MetaCyc_GHI8_82_MONOMER, SSU05_0422, MetaCyc_GHI8_483_MONOMER, SSU05_1060, SSU05_2094, MetaCyc_GHI8_2154_MONOMER, SSU05_0027, MetaCyc_GHI8_93_MONOMER, SSU05_1705, SSU05_2095, SSU05_0357, SSU05_0358, MetaCyc_GHI8_418_MONOMER, MetaCyc_GHI8_419_MONOMER, SSU05_1583, MetaCyc_GHI8_1497_MONOMER, SSU05_0627, MetaCyc_GHI8_687_MONOMER, SSU05_0035, MetaCyc_GHI8_101_MONOMER, SSU05_0034, MetaCyc_GHI8_100_MONOMER, MetaCyc_GHI8_427_MONOMER, MetaCyc_GHI8_428_MONOMER, MetaCyc_GHI8_811_MONOMER, MetaCyc_GHI8_898_MONOMER, MetaCyc_GHI8_1375_MONOMER, MetaCyc_GHI8_590_MONOMER, MetaCyc_GHI8_936_MONOMER, MetaCyc_GHI8_996_MONOMER, MetaCyc_GHI8_1247_MONOMER, MetaCyc_GHI8_1663_MONOMER, MetaCyc_GHI8_994_MONOMER, MetaCyc_GHI8_2101_MONOMER

Subsystem: Purine metabolism